A KEGG organism pathway
Organism: Bacillus velezensis TrigoCor1448 (Prokaryotes > Bacteria > Bacilli > Bacillus)
Projected from a reference pathway through KEGG orthologs, so not all of it need apply to this organism.

Genes
* AJ82_09155: flagellar hook-basal body protein FliE [K02408]
* AJ82_09160: flagellar M-ring protein FliF [K02409]
* AJ82_09165: flagellar motor switch protein FliG [K02410]
* AJ82_09170: flagellar assembly protein FliH [K02411]
* fliI (AJ82_09175): ATP synthase [K02412; EC 7.4.2.8]
* fliJ (AJ82_09180): flagellar biosynthesis chaperone [K02413]
* AJ82_09190: flagellar hook-length control protein [K02414]
* fliL (AJ82_09210): flagellar basal body-associated protein FliL [K02415]
* AJ82_09220: flagellar motor switch protein FliN [K02417]
* AJ82_09230: flagella biosynthesis protein FliZ [K02418]
* AJ82_09235: flagellar biosynthesis protein FliP [K02419]
* AJ82_09240: flagellar biosynthesis protein FliQ [K02420]
* AJ82_09245: flagellar biosynthesis protein FliR [K02421]
* flhA (AJ82_09255): flagellar biosynthesis protein FlhA [K02400]
* AJ82_09250: flagellar biosynthesis protein FlhB [K02401]
* AJ82_09145: flagellar basal body rod protein FlgB [K02387]
* AJ82_09150: flagellar basal body rod protein FlgC [K02388]
* flgD (AJ82_09195): flagellar basal body rod modification protein [K02389]
* flgG (AJ82_09200): flagellar basal body rod protein FlgG [K02390]
* AJ82_18955: flagellar basal body rod protein FlgC [K02391]
* AJ82_18950: flagellar hook-basal body protein FlhP [K02392]
* AJ82_18395: flagellar hook protein FlgK [K02396]
* AJ82_18390: flagellar hook protein FlgL [K02397]
* AJ82_18370: flagellin [K02406]
* fliD (AJ82_18365): flagellar capping protein [K02407]
* AJ82_18360: flagellar biosynthesis protein FliS [K02422]
* AJ82_18355: flagellar assembly protein FliT [K02423]
* AJ82_07730: flagellar motor protein MotA [K02556]
* AJ82_15205: flagellar motor protein MotP [K02556]
* AJ82_07725: flagellar motor protein MotB [K02557]
* AJ82_15200: flagellar motor protein MotS [K02557]
* AJ82_18405: flagellar biosynthesis anti-sigma factor FlgM [K02398]
* AJ82_02070: L-cystine-binding protein TcyA [K02424]
* AJ82_13290: RNA polymerase sigma factor RpoD [K03086]
* AJ82_17810: RNA polymerase sigma54 factor [K03092]
* AJ82_09295: RNA polymerase sigma factor SigD [K02405]

The pathway described above: Flagellar assembly - Bacillus velezensis TrigoCor1448
KEGG pathway bamt02040
Class: Cellular Processes > Cell motility
